One subsystem of The Consensus Genome-Scale Metabolic Model of Yeast (hongzhonglu/digital_cell_course), a genome-scale metabolic model of Saccharomyces cerevisiae S288C: 168 reactions and 21 genes (part 2 of 2).

84. CDP-diacylglycerol synthase (1-18:0, 2-16:1), ER membrane, EC 2.7.7.41
   H+ + phosphatidate (1-18:0, 2-16:1) + CTP ⇌ diphosphate + CDP-diacylglycerol (1-18:0, 2-16:1)  (endoplasmic reticulum membrane)
   Genes: CDS1 [YBR029C]
   Evidence: PMID 22345606

85. PS synthase (1-18:0, 2-16:1), ER membrane, EC 2.7.8.8
   CDP-diacylglycerol (1-18:0, 2-16:1) + L-serine → 2 H+ + CMP + phosphatidyl-L-serine (1-18:0, 2-16:1)  (endoplasmic reticulum membrane)
   Genes: CHO1 [YER026C]
   Evidence: PMID 22345606
   Note: model.S(1281,1140) curated (PR #222)

86. DAG kinase (1-18:1, 2-16:1), ER membrane, EC 2.7.1.174
   H+ + diglyceride (1-18:1, 2-16:1) + CTP → phosphatidate (1-18:1, 2-16:1) + CDP  (endoplasmic reticulum membrane)
   Genes: DGK1 [YOR311C]
   Evidence: PMID 22345606
   Note: model.S(1281,1207) curated (PR #222)

87. CDP-diacylglycerol synthase (1-18:1, 2-16:1), ER membrane, EC 2.7.7.41
   H+ + phosphatidate (1-18:1, 2-16:1) + CTP ⇌ diphosphate + CDP-diacylglycerol (1-18:1, 2-16:1)  (endoplasmic reticulum membrane)
   Genes: CDS1 [YBR029C]
   Evidence: PMID 22345606

88. PS synthase (1-18:1, 2-16:1), ER membrane, EC 2.7.8.8
   CDP-diacylglycerol (1-18:1, 2-16:1) + L-serine → 2 H+ + CMP + phosphatidyl-L-serine (1-18:1, 2-16:1)  (endoplasmic reticulum membrane)
   Genes: CHO1 [YER026C]
   Evidence: PMID 22345606
   Note: model.S(1281,1141) curated (PR #222)

89. DAG kinase (1-16:0, 2-18:1), ER membrane, EC 2.7.1.174
   H+ + diglyceride (1-16:0, 2-18:1) + CTP → phosphatidate (1-16:0, 2-18:1) + CDP  (endoplasmic reticulum membrane)
   Genes: DGK1 [YOR311C]
   Evidence: PMID 22345606
   Note: model.S(1281,1208) curated (PR #222)

90. CDP-diacylglycerol synthase (1-16:0, 2-18:1), ER membrane, EC 2.7.7.41
   H+ + phosphatidate (1-16:0, 2-18:1) + CTP ⇌ diphosphate + CDP-diacylglycerol (1-16:0, 2-18:1)  (endoplasmic reticulum membrane)
   Genes: CDS1 [YBR029C]
   Evidence: PMID 22345606

91. PS synthase (1-16:0, 2-18:1), ER membrane, EC 2.7.8.8
   CDP-diacylglycerol (1-16:0, 2-18:1) + L-serine → 2 H+ + CMP + phosphatidyl-L-serine (1-16:0, 2-18:1)  (endoplasmic reticulum membrane)
   Genes: CHO1 [YER026C]
   Evidence: PMID 22345606
   Note: model.S(1281,1142) curated (PR #222)

92. DAG kinase (1-16:1, 2-18:1), ER membrane, EC 2.7.1.174
   H+ + diglyceride (1-16:1, 2-18:1) + CTP → phosphatidate (1-16:1, 2-18:1) + CDP  (endoplasmic reticulum membrane)
   Genes: DGK1 [YOR311C]
   Evidence: PMID 22345606
   Note: model.S(1281,1209) curated (PR #222)

93. CDP-diacylglycerol synthase (1-16:1, 2-18:1), ER membrane, EC 2.7.7.41
   H+ + phosphatidate (1-16:1, 2-18:1) + CTP ⇌ diphosphate + CDP-diacylglycerol (1-16:1, 2-18:1)  (endoplasmic reticulum membrane)
   Genes: CDS1 [YBR029C]
   Evidence: PMID 22345606

94. PS synthase (1-16:1, 2-18:1), ER membrane, EC 2.7.8.8
   CDP-diacylglycerol (1-16:1, 2-18:1) + L-serine → 2 H+ + CMP + phosphatidyl-L-serine (1-16:1, 2-18:1)  (endoplasmic reticulum membrane)
   Genes: CHO1 [YER026C]
   Evidence: PMID 22345606
   Note: model.S(1281,1143) curated (PR #222)

95. DAG kinase (1-18:0, 2-18:1), ER membrane, EC 2.7.1.174
   H+ + diglyceride (1-18:0, 2-18:1) + CTP → phosphatidate (1-18:0, 2-18:1) + CDP  (endoplasmic reticulum membrane)
   Genes: DGK1 [YOR311C]
   Evidence: PMID 22345606
   Note: model.S(1281,1210) curated (PR #222)

96. CDP-diacylglycerol synthase (1-18:0, 2-18:1), ER membrane, EC 2.7.7.41
   H+ + phosphatidate (1-18:0, 2-18:1) + CTP ⇌ diphosphate + CDP-diacylglycerol (1-18:0, 2-18:1)  (endoplasmic reticulum membrane)
   Genes: CDS1 [YBR029C]
   Evidence: PMID 22345606

97. PS synthase (1-18:0, 2-18:1), ER membrane, EC 2.7.8.8
   CDP-diacylglycerol (1-18:0, 2-18:1) + L-serine → 2 H+ + CMP + phosphatidyl-L-serine (1-18:0, 2-18:1)  (endoplasmic reticulum membrane)
   Genes: CHO1 [YER026C]
   Evidence: PMID 22345606
   Note: model.S(1281,1144) curated (PR #222)

98. DAG kinase (1-18:1, 2-18:1), ER membrane, EC 2.7.1.174
   H+ + diglyceride (1-18:1, 2-18:1) + CTP → phosphatidate (1-18:1, 2-18:1) + CDP  (endoplasmic reticulum membrane)
   Genes: DGK1 [YOR311C]
   Evidence: PMID 22345606
   Note: model.S(1281,1211) curated (PR #222)

99. CDP-diacylglycerol synthase (1-18:1, 2-18:1), ER membrane, EC 2.7.7.41
   H+ + phosphatidate (1-18:1, 2-18:1) + CTP ⇌ diphosphate + CDP-diacylglycerol (1-18:1, 2-18:1)  (endoplasmic reticulum membrane)
   Genes: CDS1 [YBR029C]
   Evidence: PMID 22345606

100. PS synthase (1-18:1, 2-18:1), ER membrane, EC 2.7.8.8
   CDP-diacylglycerol (1-18:1, 2-18:1) + L-serine → 2 H+ + CMP + phosphatidyl-L-serine (1-18:1, 2-18:1)  (endoplasmic reticulum membrane)
   Genes: CHO1 [YER026C]
   Evidence: PMID 22345606
   Note: model.S(1281,1145) curated (PR #222)

101. ethanolaminephosphotransferase (1-16:0, 2-16:1), ER membrane, EC 2.7.8.1, 2.7.8.2
   diglyceride (1-16:0, 2-16:1) + CDP-ethanolamine → H+ + CMP + phosphatidylethanolamine (1-16:0, 2-16:1)  (endoplasmic reticulum membrane)
   Genes: EPT1 [YHR123W]
   Evidence: PMID 22345606

102. PE methyltransferase (1-16:0, 2-16:1), ER membrane, EC 2.1.1.17, 2.1.1.71
   phosphatidylethanolamine (1-16:0, 2-16:1) + S-adenosyl-L-methionine → H+ + S-adenosyl-L-homocysteine + phosphatidyl-N-methylethanolamine (1-16:0, 2-16:1)  (endoplasmic reticulum membrane)
   Genes: CHO2 [YGR157W] or OPI3 [YJR073C]
   Evidence: PMID 22345606

103. phosphatidyl-N-methylethanolamine methyltransferase (1-16:0, 2-16:1), ER membrane, EC 2.1.1.17, 2.1.1.71
   S-adenosyl-L-methionine + phosphatidyl-N-methylethanolamine (1-16:0, 2-16:1) → H+ + S-adenosyl-L-homocysteine + phosphatidyl-N,N-dimethylethanolamine (1-16:0, 2-16:1)  (endoplasmic reticulum membrane)
   Genes: OPI3 [YJR073C]
   Evidence: PMID 22345606

104. phosphatidyl-N,N-dimethylethanolamine methyltransferase (1-16:0, 2-16:1), ER membrane, EC 2.1.1.17, 2.1.1.71
   S-adenosyl-L-methionine + phosphatidyl-N,N-dimethylethanolamine (1-16:0, 2-16:1) → H+ + S-adenosyl-L-homocysteine + phosphatidylcholine (1-16:0, 2-16:1)  (endoplasmic reticulum membrane)
   Genes: OPI3 [YJR073C]
   Evidence: PMID 22345606

105. ethanolaminephosphotransferase (1-16:1, 2-16:1), ER membrane, EC 2.7.8.1, 2.7.8.2
   diglyceride (1-16:1, 2-16:1) + CDP-ethanolamine → H+ + CMP + phosphatidylethanolamine (1-16:1, 2-16:1)  (endoplasmic reticulum membrane)
   Genes: EPT1 [YHR123W]
   Evidence: PMID 22345606

106. PE methyltransferase (1-16:1, 2-16:1), ER membrane, EC 2.1.1.17, 2.1.1.71
   S-adenosyl-L-methionine + phosphatidylethanolamine (1-16:1, 2-16:1) → H+ + S-adenosyl-L-homocysteine + phosphatidyl-N-methylethanolamine (1-16:1, 2-16:1)  (endoplasmic reticulum membrane)
   Genes: CHO2 [YGR157W] or OPI3 [YJR073C]
   Evidence: PMID 22345606

107. phosphatidyl-N-methylethanolamine methyltransferase (1-16:1, 2-16:1), ER membrane, EC 2.1.1.17, 2.1.1.71
   S-adenosyl-L-methionine + phosphatidyl-N-methylethanolamine (1-16:1, 2-16:1) → H+ + S-adenosyl-L-homocysteine + phosphatidyl-N,N-dimethylethanolamine (1-16:1, 2-16:1)  (endoplasmic reticulum membrane)
   Genes: OPI3 [YJR073C]
   Evidence: PMID 22345606

108. phosphatidyl-N,N-dimethylethanolamine methyltransferase (1-16:1, 2-16:1), ER membrane, EC 2.1.1.17, 2.1.1.71
   S-adenosyl-L-methionine + phosphatidyl-N,N-dimethylethanolamine (1-16:1, 2-16:1) → H+ + S-adenosyl-L-homocysteine + phosphatidylcholine (1-16:1, 2-16:1)  (endoplasmic reticulum membrane)
   Genes: OPI3 [YJR073C]
   Evidence: PMID 22345606

109. ethanolaminephosphotransferase (1-18:0, 2-16:1), ER membrane, EC 2.7.8.1, 2.7.8.2
   diglyceride (1-18:0, 2-16:1) + CDP-ethanolamine → H+ + CMP + phosphatidylethanolamine (1-18:0, 2-16:1)  (endoplasmic reticulum membrane)
   Genes: EPT1 [YHR123W]
   Evidence: PMID 22345606

110. PE methyltransferase (1-18:0, 2-16:1), ER membrane, EC 2.1.1.17, 2.1.1.71
   S-adenosyl-L-methionine + phosphatidylethanolamine (1-18:0, 2-16:1) → H+ + S-adenosyl-L-homocysteine + phosphatidyl-N-methylethanolamine (1-18:0, 2-16:1)  (endoplasmic reticulum membrane)
   Genes: CHO2 [YGR157W] or OPI3 [YJR073C]
   Evidence: PMID 22345606

111. phosphatidyl-N-methylethanolamine methyltransferase (1-18:0, 2-16:1), ER membrane, EC 2.1.1.17, 2.1.1.71
   S-adenosyl-L-methionine + phosphatidyl-N-methylethanolamine (1-18:0, 2-16:1) → H+ + S-adenosyl-L-homocysteine + phosphatidyl-N,N-dimethylethanolamine (1-18:0, 2-16:1)  (endoplasmic reticulum membrane)
   Genes: OPI3 [YJR073C]
   Evidence: PMID 22345606

112. phosphatidyl-N,N-dimethylethanolamine methyltransferase (1-18:0, 2-16:1), ER membrane, EC 2.1.1.17, 2.1.1.71
   S-adenosyl-L-methionine + phosphatidyl-N,N-dimethylethanolamine (1-18:0, 2-16:1) → H+ + S-adenosyl-L-homocysteine + phosphatidylcholine (1-18:0, 2-16:1)  (endoplasmic reticulum membrane)
   Genes: OPI3 [YJR073C]
   Evidence: PMID 22345606

113. ethanolaminephosphotransferase (1-18:1, 2-16:1), ER membrane, EC 2.7.8.1, 2.7.8.2
   diglyceride (1-18:1, 2-16:1) + CDP-ethanolamine → H+ + CMP + phosphatidylethanolamine (1-18:1, 2-16:1)  (endoplasmic reticulum membrane)
   Genes: EPT1 [YHR123W]
   Evidence: PMID 22345606

114. PE methyltransferase (1-18:1, 2-16:1), ER membrane, EC 2.1.1.17, 2.1.1.71
   S-adenosyl-L-methionine + phosphatidylethanolamine (1-18:1, 2-16:1) → H+ + S-adenosyl-L-homocysteine + phosphatidyl-N-methylethanolamine (1-18:1, 2-16:1)  (endoplasmic reticulum membrane)
   Genes: CHO2 [YGR157W] or OPI3 [YJR073C]
   Evidence: PMID 22345606

115. phosphatidyl-N-methylethanolamine methyltransferase (1-18:1, 2-16:1), ER membrane, EC 2.1.1.17, 2.1.1.71
   S-adenosyl-L-methionine + phosphatidyl-N-methylethanolamine (1-18:1, 2-16:1) → H+ + S-adenosyl-L-homocysteine + phosphatidyl-N,N-dimethylethanolamine (1-18:1, 2-16:1)  (endoplasmic reticulum membrane)
   Genes: OPI3 [YJR073C]
   Evidence: PMID 22345606

116. phosphatidyl-N,N-dimethylethanolamine methyltransferase (1-18:1, 2-16:1), ER membrane, EC 2.1.1.17, 2.1.1.71
   S-adenosyl-L-methionine + phosphatidyl-N,N-dimethylethanolamine (1-18:1, 2-16:1) → H+ + S-adenosyl-L-homocysteine + phosphatidylcholine (1-18:1, 2-16:1)  (endoplasmic reticulum membrane)
   Genes: OPI3 [YJR073C]
   Evidence: PMID 22345606

117. ethanolaminephosphotransferase (1-16:0, 2-18:1), ER membrane, EC 2.7.8.1, 2.7.8.2
   diglyceride (1-16:0, 2-18:1) + CDP-ethanolamine → H+ + CMP + phosphatidylethanolamine (1-16:0, 2-18:1)  (endoplasmic reticulum membrane)
   Genes: EPT1 [YHR123W]
   Evidence: PMID 22345606

118. PE methyltransferase (1-16:0, 2-18:1), ER membrane, EC 2.1.1.17, 2.1.1.71
   S-adenosyl-L-methionine + phosphatidylethanolamine (1-16:0, 2-18:1) → H+ + S-adenosyl-L-homocysteine + phosphatidyl-N-methylethanolamine (1-16:0, 2-18:1)  (endoplasmic reticulum membrane)
   Genes: CHO2 [YGR157W] or OPI3 [YJR073C]
   Evidence: PMID 22345606

119. phosphatidyl-N-methylethanolamine methyltransferase (1-16:0, 2-18:1), ER membrane, EC 2.1.1.17, 2.1.1.71
   S-adenosyl-L-methionine + phosphatidyl-N-methylethanolamine (1-16:0, 2-18:1) → H+ + S-adenosyl-L-homocysteine + phosphatidyl-N,N-dimethylethanolamine (1-16:0, 2-18:1)  (endoplasmic reticulum membrane)
   Genes: OPI3 [YJR073C]
   Evidence: PMID 22345606

120. phosphatidyl-N,N-dimethylethanolamine methyltransferase (1-16:0, 2-18:1), ER membrane, EC 2.1.1.17, 2.1.1.71
   S-adenosyl-L-methionine + phosphatidyl-N,N-dimethylethanolamine (1-16:0, 2-18:1) → H+ + S-adenosyl-L-homocysteine + phosphatidylcholine (1-16:0, 2-18:1)  (endoplasmic reticulum membrane)
   Genes: OPI3 [YJR073C]
   Evidence: PMID 22345606

121. ethanolaminephosphotransferase (1-16:1, 2-18:1), ER membrane, EC 2.7.8.1, 2.7.8.2
   diglyceride (1-16:1, 2-18:1) + CDP-ethanolamine → H+ + CMP + phosphatidylethanolamine (1-16:1, 2-18:1)  (endoplasmic reticulum membrane)
   Genes: EPT1 [YHR123W]
   Evidence: PMID 22345606

122. PE methyltransferase (1-16:1, 2-18:1), ER membrane, EC 2.1.1.17, 2.1.1.71
   S-adenosyl-L-methionine + phosphatidylethanolamine (1-16:1, 2-18:1) → H+ + S-adenosyl-L-homocysteine + phosphatidyl-N-methylethanolamine (1-16:1, 2-18:1)  (endoplasmic reticulum membrane)
   Genes: CHO2 [YGR157W] or OPI3 [YJR073C]
   Evidence: PMID 22345606

123. phosphatidyl-N-methylethanolamine methyltransferase (1-16:1, 2-18:1), ER membrane, EC 2.1.1.17, 2.1.1.71
   S-adenosyl-L-methionine + phosphatidyl-N-methylethanolamine (1-16:1, 2-18:1) → H+ + S-adenosyl-L-homocysteine + phosphatidyl-N,N-dimethylethanolamine (1-16:1, 2-18:1)  (endoplasmic reticulum membrane)
   Genes: OPI3 [YJR073C]
   Evidence: PMID 22345606

124. phosphatidyl-N,N-dimethylethanolamine methyltransferase (1-16:1, 2-18:1), ER membrane, EC 2.1.1.17, 2.1.1.71
   S-adenosyl-L-methionine + phosphatidyl-N,N-dimethylethanolamine (1-16:1, 2-18:1) → H+ + S-adenosyl-L-homocysteine + phosphatidylcholine (1-16:1, 2-18:1)  (endoplasmic reticulum membrane)
   Genes: OPI3 [YJR073C]
   Evidence: PMID 22345606

125. ethanolaminephosphotransferase (1-18:0, 2-18:1), ER membrane, EC 2.7.8.1, 2.7.8.2
   diglyceride (1-18:0, 2-18:1) + CDP-ethanolamine → H+ + CMP + phosphatidylethanolamine (1-18:0, 2-18:1)  (endoplasmic reticulum membrane)
   Genes: EPT1 [YHR123W]
   Evidence: PMID 22345606

126. PE methyltransferase (1-18:0, 2-18:1), ER membrane, EC 2.1.1.17, 2.1.1.71
   S-adenosyl-L-methionine + phosphatidylethanolamine (1-18:0, 2-18:1) → H+ + S-adenosyl-L-homocysteine + phosphatidyl-N-methylethanolamine (1-18:0, 2-18:1)  (endoplasmic reticulum membrane)
   Genes: CHO2 [YGR157W] or OPI3 [YJR073C]
   Evidence: PMID 22345606

127. phosphatidyl-N-methylethanolamine methyltransferase (1-18:0, 2-18:1), ER membrane, EC 2.1.1.17, 2.1.1.71
   S-adenosyl-L-methionine + phosphatidyl-N-methylethanolamine (1-18:0, 2-18:1) → H+ + S-adenosyl-L-homocysteine + phosphatidyl-N,N-dimethylethanolamine (1-18:0, 2-18:1)  (endoplasmic reticulum membrane)
   Genes: OPI3 [YJR073C]
   Evidence: PMID 22345606

128. phosphatidyl-N,N-dimethylethanolamine methyltransferase (1-18:0, 2-18:1), ER membrane, EC 2.1.1.17, 2.1.1.71
   S-adenosyl-L-methionine + phosphatidyl-N,N-dimethylethanolamine (1-18:0, 2-18:1) → H+ + S-adenosyl-L-homocysteine + phosphatidylcholine (1-18:0, 2-18:1)  (endoplasmic reticulum membrane)
   Genes: OPI3 [YJR073C]
   Evidence: PMID 22345606

129. ethanolaminephosphotransferase (1-18:1, 2-18:1), ER membrane, EC 2.7.8.1, 2.7.8.2
   diglyceride (1-18:1, 2-18:1) + CDP-ethanolamine → H+ + CMP + phosphatidylethanolamine (1-18:1, 2-18:1)  (endoplasmic reticulum membrane)
   Genes: EPT1 [YHR123W]
   Evidence: PMID 22345606

130. PE methyltransferase (1-18:1, 2-18:1), ER membrane, EC 2.1.1.17, 2.1.1.71
   S-adenosyl-L-methionine + phosphatidylethanolamine (1-18:1, 2-18:1) → H+ + S-adenosyl-L-homocysteine + phosphatidyl-N-methylethanolamine (1-18:1, 2-18:1)  (endoplasmic reticulum membrane)
   Genes: CHO2 [YGR157W] or OPI3 [YJR073C]
   Evidence: PMID 22345606

131. phosphatidyl-N-methylethanolamine methyltransferase (1-18:1, 2-18:1), ER membrane, EC 2.1.1.17, 2.1.1.71
   S-adenosyl-L-methionine + phosphatidyl-N-methylethanolamine (1-18:1, 2-18:1) → H+ + S-adenosyl-L-homocysteine + phosphatidyl-N,N-dimethylethanolamine (1-18:1, 2-18:1)  (endoplasmic reticulum membrane)
   Genes: OPI3 [YJR073C]
   Evidence: PMID 22345606

132. phosphatidyl-N,N-dimethylethanolamine methyltransferase (1-18:1, 2-18:1), ER membrane, EC 2.1.1.17, 2.1.1.71
   S-adenosyl-L-methionine + phosphatidyl-N,N-dimethylethanolamine (1-18:1, 2-18:1) → H+ + S-adenosyl-L-homocysteine + phosphatidylcholine (1-18:1, 2-18:1)  (endoplasmic reticulum membrane)
   Genes: OPI3 [YJR073C]
   Evidence: PMID 22345606

133. cholinephosphotransferase (1-16:0, 2-16:1), ER membrane, EC 2.7.8.1, 2.7.8.2
   diglyceride (1-16:0, 2-16:1) + CDP-choline → H+ + CMP + phosphatidylcholine (1-16:0, 2-16:1)  (endoplasmic reticulum membrane)
   Genes: EPT1 [YHR123W] or CPT1 [YNL130C]
   Evidence: PMID 22345606

134. cholinephosphotransferase (1-16:1, 2-16:1), ER membrane, EC 2.7.8.1, 2.7.8.2
   diglyceride (1-16:1, 2-16:1) + CDP-choline → H+ + CMP + phosphatidylcholine (1-16:1, 2-16:1)  (endoplasmic reticulum membrane)
   Genes: EPT1 [YHR123W] or CPT1 [YNL130C]
   Evidence: PMID 22345606

135. cholinephosphotransferase (1-18:0, 2-16:1), ER membrane, EC 2.7.8.1, 2.7.8.2
   diglyceride (1-18:0, 2-16:1) + CDP-choline → H+ + CMP + phosphatidylcholine (1-18:0, 2-16:1)  (endoplasmic reticulum membrane)
   Genes: EPT1 [YHR123W] or CPT1 [YNL130C]
   Evidence: PMID 22345606

136. cholinephosphotransferase (1-18:1, 2-16:1), ER membrane, EC 2.7.8.1, 2.7.8.2
   diglyceride (1-18:1, 2-16:1) + CDP-choline → H+ + CMP + phosphatidylcholine (1-18:1, 2-16:1)  (endoplasmic reticulum membrane)
   Genes: EPT1 [YHR123W] or CPT1 [YNL130C]
   Evidence: PMID 22345606

137. cholinephosphotransferase (1-16:0, 2-18:1), ER membrane, EC 2.7.8.1, 2.7.8.2
   diglyceride (1-16:0, 2-18:1) + CDP-choline → H+ + CMP + phosphatidylcholine (1-16:0, 2-18:1)  (endoplasmic reticulum membrane)
   Genes: EPT1 [YHR123W] or CPT1 [YNL130C]
   Evidence: PMID 22345606

138. cholinephosphotransferase (1-16:1, 2-18:1), ER membrane, EC 2.7.8.1, 2.7.8.2
   diglyceride (1-16:1, 2-18:1) + CDP-choline → H+ + CMP + phosphatidylcholine (1-16:1, 2-18:1)  (endoplasmic reticulum membrane)
   Genes: EPT1 [YHR123W] or CPT1 [YNL130C]
   Evidence: PMID 22345606

139. cholinephosphotransferase (1-18:0, 2-18:1), ER membrane, EC 2.7.8.1, 2.7.8.2
   diglyceride (1-18:0, 2-18:1) + CDP-choline → H+ + CMP + phosphatidylcholine (1-18:0, 2-18:1)  (endoplasmic reticulum membrane)
   Genes: EPT1 [YHR123W] or CPT1 [YNL130C]
   Evidence: PMID 22345606

140. cholinephosphotransferase (1-18:1, 2-18:1), ER membrane, EC 2.7.8.1, 2.7.8.2
   diglyceride (1-18:1, 2-18:1) + CDP-choline → H+ + CMP + phosphatidylcholine (1-18:1, 2-18:1)  (endoplasmic reticulum membrane)
   Genes: EPT1 [YHR123W] or CPT1 [YNL130C]
   Evidence: PMID 22345606

141. lysoPC acyltransferase (1-16:0, 2-16:1), mitochondrial membrane
   1-acylglycerophosphocholine (16:0) + palmitoleoyl-CoA(4-) → phosphatidylcholine (1-16:0, 2-16:1) + CoA  (mitochondrial membrane)

142. lysoPC acyltransferase (1-16:0, 2-18:1), mitochondrial membrane
   1-acylglycerophosphocholine (16:0) + oleoyl-CoA → phosphatidylcholine (1-16:0, 2-18:1) + CoA  (mitochondrial membrane)

143. lysoPC acyltransferase (1-16:1, 2-16:1), mitochondrial membrane
   1-acylglycerophosphocholine (16:1) + palmitoleoyl-CoA(4-) → phosphatidylcholine (1-16:1, 2-16:1) + CoA  (mitochondrial membrane)

144. lysoPC acyltransferase (1-16:1, 2-18:1), mitochondrial membrane
   1-acylglycerophosphocholine (16:1) + oleoyl-CoA → phosphatidylcholine (1-16:1, 2-18:1) + CoA  (mitochondrial membrane)

145. lysoPC acyltransferase (1-18:0, 2-16:1), mitochondrial membrane
   1-acylglycerophosphocholine (18:0) + palmitoleoyl-CoA(4-) → phosphatidylcholine (1-18:0, 2-16:1) + CoA  (mitochondrial membrane)

146. lysoPC acyltransferase (1-18:0, 2-18:1), mitochondrial membrane
   1-acylglycerophosphocholine (18:0) + oleoyl-CoA → phosphatidylcholine (1-18:0, 2-18:1) + CoA  (mitochondrial membrane)

147. lysoPC acyltransferase (1-18:1, 2-16:1), mitochondrial membrane
   1-acylglycerophosphocholine (18:1) + palmitoleoyl-CoA(4-) → phosphatidylcholine (1-18:1, 2-16:1) + CoA  (mitochondrial membrane)

148. lysoPC acyltransferase (1-18:1, 2-18:1), mitochondrial membrane
   1-acylglycerophosphocholine (18:1) + oleoyl-CoA → phosphatidylcholine (1-18:1, 2-18:1) + CoA  (mitochondrial membrane)

149. PC phospholipase B (1-16:1, 2-16:1), cell envelope, EC 3.1.1.5
   H2O + phosphatidylcholine (1-16:1, 2-16:1) → H+ + palmitoleate + 1-acylglycerophosphocholine (16:1)  (cell envelope)
   Genes: PLB1 [YMR008C]
   Evidence: PMID 22345606

150. PE phospholipase B (1-18:0, 2-18:1), cell envelope, EC 3.1.1.5
   H2O + phosphatidylethanolamine (1-18:0, 2-18:1) → H+ + oleate + 1-acylglycerophosphoethanolamine (18:0)  (cell envelope)
   Genes: PLB2 [YMR006C] or PLB1 [YMR008C]
   Evidence: PMID 22345606

151. PG phospholipase C (1-16:0, 2-16:1), mitochondrial membrane, EC 3.1.4.-
   H2O + phosphatidylglycerol (1-16:0, 2-16:1) → 2 H+ + glycerol 3-phosphate + diglyceride (1-16:0, 2-16:1)  (mitochondrial membrane)
   Genes: PGC1 [YPL206C]
   Evidence: PMID 22345606
   Note: model.S(1588,1772) curated (PR #222)

152. PG phospholipase C (1-16:1, 2-16:1), mitochondrial membrane, EC 3.1.4.-
   H2O + phosphatidylglycerol (1-16:1, 2-16:1) → 2 H+ + glycerol 3-phosphate + diglyceride (1-16:1, 2-16:1)  (mitochondrial membrane)
   Genes: PGC1 [YPL206C]
   Evidence: PMID 22345606
   Note: model.S(1588,1773) curated (PR #222)

153. PG phospholipase C (1-18:0, 2-16:1), mitochondrial membrane, EC 3.1.4.-
   H2O + phosphatidylglycerol (1-18:0, 2-16:1) → 2 H+ + glycerol 3-phosphate + diglyceride (1-18:0, 2-16:1)  (mitochondrial membrane)
   Genes: PGC1 [YPL206C]
   Evidence: PMID 22345606
   Note: model.S(1588,1774) curated (PR #222)

154. PG phospholipase C (1-18:1, 2-16:1), mitochondrial membrane, EC 3.1.4.-
   H2O + phosphatidylglycerol (1-18:1, 2-16:1) → 2 H+ + glycerol 3-phosphate + diglyceride (1-18:1, 2-16:1)  (mitochondrial membrane)
   Genes: PGC1 [YPL206C]
   Evidence: PMID 22345606
   Note: model.S(1588,1775) curated (PR #222)

155. PG phospholipase C (1-16:0, 2-18:1), mitochondrial membrane, EC 3.1.4.-
   H2O + phosphatidylglycerol (1-16:0, 2-18:1) → 2 H+ + glycerol 3-phosphate + diglyceride (1-16:0, 2-18:1)  (mitochondrial membrane)
   Genes: PGC1 [YPL206C]
   Evidence: PMID 22345606
   Note: model.S(1588,1776) curated (PR #222)

156. PG phospholipase C (1-16:1, 2-18:1), mitochondrial membrane, EC 3.1.4.-
   H2O + phosphatidylglycerol (1-16:1, 2-18:1) → 2 H+ + glycerol 3-phosphate + diglyceride (1-16:1, 2-18:1)  (mitochondrial membrane)
   Genes: PGC1 [YPL206C]
   Evidence: PMID 22345606
   Note: model.S(1588,1777) curated (PR #222)

157. PC phospholipase D (1-16:0, 2-16:1), cell envelope, EC 3.1.4.4
   H+ + phosphatidylcholine (1-16:0, 2-16:1) + H2O → choline + phosphatidate (1-16:0, 2-16:1)  (cell envelope)
   Genes: SPO14 [YKR031C]
   Evidence: PMID 22345606
   Note: model.S(600,1778) curated (PR #222)

158. PC phospholipase D (1-16:1, 2-16:1), cell envelope, EC 3.1.4.4
   H+ + H2O + phosphatidylcholine (1-16:1, 2-16:1) → choline + phosphatidate (1-16:1, 2-16:1)  (cell envelope)
   Genes: SPO14 [YKR031C]
   Evidence: PMID 22345606
   Note: model.S(600,1779) curated (PR #222)

159. PC phospholipase D (1-18:0, 2-16:1), cell envelope, EC 3.1.4.4
   H+ + H2O + phosphatidylcholine (1-18:0, 2-16:1) → choline + phosphatidate (1-18:0, 2-16:1)  (cell envelope)
   Genes: SPO14 [YKR031C]
   Evidence: PMID 22345606
   Note: model.S(600,1780) curated (PR #222)

160. PC phospholipase D (1-18:1, 2-16:1), cell envelope, EC 3.1.4.4
   H+ + H2O + phosphatidylcholine (1-18:1, 2-16:1) → choline + phosphatidate (1-18:1, 2-16:1)  (cell envelope)
   Genes: SPO14 [YKR031C]
   Evidence: PMID 22345606
   Note: model.S(600,1781) curated (PR #222)

161. PC phospholipase D (1-16:0, 2-18:1), cell envelope, EC 3.1.4.4
   H+ + H2O + phosphatidylcholine (1-16:0, 2-18:1) → choline + phosphatidate (1-16:0, 2-18:1)  (cell envelope)
   Genes: SPO14 [YKR031C]
   Evidence: PMID 22345606
   Note: model.S(600,1782) curated (PR #222)

162. PC phospholipase D (1-16:1, 2-18:1), cell envelope, EC 3.1.4.4
   H+ + H2O + phosphatidylcholine (1-16:1, 2-18:1) → choline + phosphatidate (1-16:1, 2-18:1)  (cell envelope)
   Genes: SPO14 [YKR031C]
   Evidence: PMID 22345606
   Note: model.S(600,1783) curated (PR #222)

163. PC phospholipase D (1-18:0, 2-18:1), cell envelope, EC 3.1.4.4
   H+ + H2O + phosphatidylcholine (1-18:0, 2-18:1) → choline + phosphatidate (1-18:0, 2-18:1)  (cell envelope)
   Genes: SPO14 [YKR031C]
   Evidence: PMID 22345606
   Note: model.S(600,1784) curated (PR #222)

164. PC phospholipase D (1-18:1, 2-18:1), cell envelope, EC 3.1.4.4
   H+ + H2O + phosphatidylcholine (1-18:1, 2-18:1) → choline + phosphatidate (1-18:1, 2-18:1)  (cell envelope)
   Genes: SPO14 [YKR031C]
   Evidence: PMID 22345606
   Note: model.S(600,1785) curated (PR #222)

165. CTP:phosphatidate cytidyltransferase, EC 2.7.7.41
   CTP + H+ + phosphatidate ⇌ diphosphate + CDP-diacylglycerol  (mitochondrion)
   Genes: TAM41 [YGR046W]
   Note: added after new annotation (PR #142) | model.S(606,3616) curated (PR #222)

166. Putative esterase YMR210W (EC 3.1.1.-)
   H2O + 1-oleoyl-sn-glycerol → glycerol + H+ + oleate  (cytoplasm)
   Genes: MGL2 [YMR210W]
   Note: added after new annotation (PR #142)

167. glycerol-3-phosphate dehydrogenase (fad), EC 1.1.5.3
   FAD + glycerol 3-phosphate + H+ → dihydroxyacetone phosphate + FADH2  (mitochondrion)
   Genes: GUT2 [YIL155C]
   Note: model.S(606,384) curated (PR #222)

168. glycerol-3-phosphate dehydrogenase (NAD), EC 1.1.1.8
   dihydroxyacetone phosphate + H+ + NADH → glycerol 3-phosphate + NAD  (mitochondrion)
   Genes: GPD2 [YOL059W]

Subsystem: Glycerophospholipid metabolism